Alanine, aspartate and glutamate metabolism in an organism or community that the file does not name
Subsystem of bin10.mdl (vicru93/Community-scale-metabolic-modelling-in-AD), a genome-scale metabolic model of an organism or community that the file does not name. It holds 12 reactions and 31 genes.
The model file names no subsystems; reactions are grouped by the subsystem or pathway that their identifiers have in BiGG, VMH, KEGG or MetaCyc, so a group may be only a fragment of its pathway.

1. L-Aspartic acid:oxygen oxidoreductase (deaminating) (rxn00262_c0), EC 1.4.3.16, 1.4.3.2
   H2O + O2 + L-Aspartate -> NH3 + H2O2 + Oxaloacetate  (cytosol)
   Genes: bin10.fa_assembly.RAST.CDS.774_mRNA and bin10.fa_assembly.RAST.CDS.774
   Rhea 19028; KEGG R00357; MetaNetX MNXR96088

2. L-Aspartate:2-oxoglutarate aminotransferase (rxn00260_c0), EC 2.6.1.1
   2-Oxoglutarate + L-Aspartate <-> L-Glutamate + Oxaloacetate  (cytosol)
   Genes: bin10.fa_assembly.RAST.CDS.738_mRNA and bin10.fa_assembly.RAST.CDS.744 and bin10.fa_assembly.RAST.CDS.1061 and bin10.fa_assembly.RAST.CDS.738
   Rhea 21827; KEGG R00355; MetaNetX MNXR96079

3. L-glutamine:D-fructose-6-phosphate isomerase (deaminating) (rxn00555_c0), EC 2.6.1.16
   L-Glutamine + D-fructose-6-phosphate <-> L-Glutamate + D-Glucosamine phosphate  (cytosol)
   Genes: bin10.fa_assembly.RAST.CDS.507 and bin10.fa_assembly.RAST.CDS.507_mRNA
   Rhea 13238, 13240; KEGG R00768; MetaNetX MNXR138476

4. L-Glutamate:ammonia ligase (ADP-forming) (rxn00187_c0), EC 6.3.1.2
   ATP + NH3 + L-Glutamate -> ADP + Phosphate + L-Glutamine + H+  (cytosol)
   Genes: bin10.fa_assembly.RAST.CDS.945_mRNA and bin10.fa_assembly.RAST.CDS.945
   Rhea 16172; KEGG R00253; MetaNetX MNXR100024

5. L-aspartate:L-glutamine amido-ligase (AMP-forming) (rxn00416_c0), EC 6.3.5.4
   H2O + ATP + L-Aspartate + L-Glutamine -> PPi + AMP + L-Glutamate + 2 H+ + L-Asparagine  (cytosol)
   Genes: bin10.fa_assembly.RAST.CDS.808_mRNA and bin10.fa_assembly.RAST.CDS.808 and bin10.fa_assembly.RAST.CDS.1071_mRNA and bin10.fa_assembly.RAST.CDS.1071
   Rhea 12229, 12231; KEGG R00578; MetaNetX MNXR96059

6. L-Glutamate:NADP+ oxidoreductase (deaminating) (rxn00184_c0), EC 1.4.1.3, 1.4.1.4
   H2O + NADP + L-Glutamate <-> NADPH + NH3 + 2-Oxoglutarate + H+  (cytosol)
   Genes: (bin10.fa_assembly.RAST.CDS.128_mRNA and bin10.fa_assembly.RAST.CDS.128) or (bin10.fa_assembly.RAST.CDS.943 and bin10.fa_assembly.RAST.CDS.943_mRNA) or (bin10.fa_assembly.RAST.CDS.944 and bin10.fa_assembly.RAST.CDS.944_mRNA)
   Rhea 11615; KEGG R00248; MetaNetX MNXR100086

7. L-Glutamate:NADP+ oxidoreductase (transaminating) (rxn00085_c0), EC 1.4.1.13
   NADP + 2 L-Glutamate <-> NADPH + 2-Oxoglutarate + L-Glutamine + H+  (cytosol)
   Genes: bin10.fa_assembly.RAST.CDS.943 and bin10.fa_assembly.RAST.CDS.943_mRNA and bin10.fa_assembly.RAST.CDS.944_mRNA and bin10.fa_assembly.RAST.CDS.944
   Rhea 11613, 15504; KEGG R00114; MetaNetX MNXR100291

8. L-Glutamine amidohydrolase (rxn00189_c0), EC 3.5.1.2, 6.3.5.4, 6.3.5.5, 3.5.1.38
   H2O + L-Glutamine -> NH3 + L-Glutamate  (cytosol)
   Genes: bin10.fa_assembly.RAST.CDS.1352_mRNA and bin10.fa_assembly.RAST.CDS.1351 and bin10.fa_assembly.RAST.CDS.1352 and bin10.fa_assembly.RAST.CDS.735 and bin10.fa_assembly.RAST.CDS.1351_mRNA
   Rhea 15890, 15892; KEGG R00256; MetaNetX MNXR100030

9. Carbon-dioxide:ammonia ligase (ADP-forming,carbamate-phosphorylating) (rxn00113_c0), EC 6.3.4.16
   H2O + 2 ATP + CO2 + NH3 -> 2 ADP + Phosphate + 3 H+ + Carbamoylphosphate  (cytosol)
   Genes: bin10.fa_assembly.RAST.CDS.1353 and bin10.fa_assembly.RAST.CDS.1353_mRNA
   Rhea 10627; KEGG R00149; MetaNetX MNXR96884

10. L-Citrulline:L-aspartate ligase (AMP-forming) (rxn01434_c0), EC 6.3.4.5
   ATP + L-Aspartate + Citrulline -> PPi + AMP + 2 H+ + L-Argininosuccinate  (cytosol)
   Genes: bin10.fa_assembly.RAST.CDS.1669 and bin10.fa_assembly.RAST.CDS.1669_mRNA
   Rhea 10935, 10933; KEGG R01954; MetaNetX MNXR141914, MNXR95949

11. 2-(Nomega-L-arginino)succinate arginine-lyase (fumarate-forming) (rxn00802_c0), EC 4.3.2.1
   L-Argininosuccinate <-> L-Arginine + Fumarate  (cytosol)
   Genes: bin10.fa_assembly.RAST.CDS.1671 and bin10.fa_assembly.RAST.CDS.1671_mRNA
   Rhea 24023; KEGG R01086; MetaNetX MNXR95948

12. L-Alanine:NAD+ oxidoreductase (deaminating) (rxn00278_c0), EC 1.4.1.1
   NADH + NH3 + Pyruvate + H+ -> H2O + NAD + L-Alanine  (cytosol)
   Rhea 18408; KEGG R00396; MetaNetX MNXR95687

Genes: bin10.fa_assembly.RAST.CDS.774_mRNA, bin10.fa_assembly.RAST.CDS.774, bin10.fa_assembly.RAST.CDS.808_mRNA, bin10.fa_assembly.RAST.CDS.808, bin10.fa_assembly.RAST.CDS.1071_mRNA, bin10.fa_assembly.RAST.CDS.1071, bin10.fa_assembly.RAST.CDS.1671, bin10.fa_assembly.RAST.CDS.1671_mRNA, bin10.fa_assembly.RAST.CDS.507, bin10.fa_assembly.RAST.CDS.507_mRNA, bin10.fa_assembly.RAST.CDS.945_mRNA, bin10.fa_assembly.RAST.CDS.945, bin10.fa_assembly.RAST.CDS.1353, bin10.fa_assembly.RAST.CDS.1353_mRNA, bin10.fa_assembly.RAST.CDS.1352_mRNA, bin10.fa_assembly.RAST.CDS.1351, bin10.fa_assembly.RAST.CDS.1352, bin10.fa_assembly.RAST.CDS.735, bin10.fa_assembly.RAST.CDS.1351_mRNA, bin10.fa_assembly.RAST.CDS.128_mRNA, bin10.fa_assembly.RAST.CDS.128, bin10.fa_assembly.RAST.CDS.943, bin10.fa_assembly.RAST.CDS.943_mRNA, bin10.fa_assembly.RAST.CDS.944, bin10.fa_assembly.RAST.CDS.944_mRNA, bin10.fa_assembly.RAST.CDS.738_mRNA, bin10.fa_assembly.RAST.CDS.744, bin10.fa_assembly.RAST.CDS.1061, bin10.fa_assembly.RAST.CDS.738, bin10.fa_assembly.RAST.CDS.1669, bin10.fa_assembly.RAST.CDS.1669_mRNA